Nucleotide salvage pathway in Escherichia coli KTE230
Subsystem of AGORA2 Escherichia coli KTE230, a genome-scale metabolic model of Escherichia coli KTE230, version 2.01. It holds 4 reactions and 6 genes.

reaction | equation | compartment | EC | gene rule | PMID
Adenine Phosphoribosyltransferase | Adenine + 5-Phospho-alpha-D-ribose 1-diphosphate → AMP + Diphosphate | cytosol | 2.4.2.7, 2.4.2.8 | A17Y_RS20040 or WP_000127356.1 | -
Guanine Phosphoribosyltransferase | Guanine + 5-Phospho-alpha-D-ribose 1-diphosphate → GMP + Diphosphate | cytosol | 2.4.2.22, 2.4.2.7, 2.4.2.8 | A17Y_RS21860 or A17Y_RS21005 | -
Hypoxanthine Phosphoribosyltransferase (Hypoxanthine) | Hypoxanthine + 5-Phospho-alpha-D-ribose 1-diphosphate → IMP + Diphosphate | cytosol | 2.4.2.8 | A17Y_RS21860 | -
uracil phosphoribosyltransferase | 5-Phospho-alpha-D-ribose 1-diphosphate + uracil → Diphosphate + UMP | cytosol | 2.4.2.9 | unknown gene and (WP_001295473.1 or A17Y_RS09865) | -

Genes: A17Y_RS20040, WP_000127356.1, A17Y_RS21860, A17Y_RS21005, WP_001295473.1, A17Y_RS09865